A KEGG organism pathway
Organism: Bradyrhizobium genosp. L (Prokaryotes > Bacteria > Alphaproteobacteria > Bradyrhizobium)
Genes are placed on KEGG's reference pathway by orthology. The organism may not use every step.

Reactions
Trinitrotoluene => 4-Hydroxylamino-2,6-dinitrotoluene. Trinitrotoluene + 2 NADPH + 2 H+ <=> 4-Hydroxylamino-2,6-dinitrotoluene + 2 NADP+ + H2O (R08014, EC 1.-.-.-). Catalysed by N-ethylmaleimide reductase: IC762_08475, IC762_06005.
Trinitrotoluene => 4-Hydroxylamino-2,6-dinitrotoluene. Trinitrotoluene + 2 NADH + 2 H+ <=> 4-Hydroxylamino-2,6-dinitrotoluene + 2 NAD+ + H2O (R08017, EC 1.-.-.-). Catalysed by N-ethylmaleimide reductase: IC762_08475, IC762_06005.
Trinitrotoluene => 2-Hydroxylamino-4,6-dinitrotoluene. Trinitrotoluene + 2 NADH + 2 H+ <=> 2-Hydroxylamino-4,6-dinitrotoluene + 2 NAD+ + H2O (R08042, EC 1.-.-.-). Catalysed by N-ethylmaleimide reductase: IC762_08475, IC762_06005.

This pathway is Nitrotoluene degradation - Bradyrhizobium genosp. L.
KEGG pathway bgk00633
Class: Metabolism > Xenobiotics biodegradation and metabolism
